One subsystem of SRR9220767.asm1 (Gibbons-Lab/2021_microbiome_course_data), a genome-scale metabolic model of an organism or community that the file does not name: 14 reactions and 15 genes.
The model file names no subsystems; reactions are grouped by the subsystem or pathway that their identifiers have in BiGG, VMH, KEGG or MetaCyc, so a group may be only a fragment of its pathway.

reaction | equation | compartment | EC | gene rule | PMID
Aspartate kinase | L-Aspartate + ATP <=> 4-Phospho-L-aspartate + ADP | cytosol | 2.7.2.4 | k141_25_159 or k141_45_208 | -
Aspartate-semialdehyde dehydrogenase | L-Aspartate 4-semialdehyde + NADP+ + Phosphate <=> 4-Phospho-L-aspartate + H+ + NADPH | cytosol | 1.2.1.11 | k141_45_209 | -
L-allo-threonine dehydrogenase | L-Allo-threonine + NADP+ <=> L-2-Amino-3-oxobutanoate + H+ + NADPH | cytosol | 1.1.1.381 | - | -
Homoserine dehydrogenase (NADPH) | L-Homoserine + NADP+ <=> L-Aspartate 4-semialdehyde + H+ + NADPH | cytosol | 1.1.1.3 | k141_25_159 or k141_45_208 | -
Dihydrodipicolinate synthase | L-Aspartate 4-semialdehyde + Pyruvate => 2,3-Dihydrodipicolinate + 2 H2O + H+ | cytosol | - | k141_45_212 | -
Dihydrodipicolinate reductase (NADPH) | 2,3-Dihydrodipicolinate + H+ + NADPH => NADP+ + 2,3,4,5-Tetrahydrodipicolinate | cytosol | 1.3.1.26 | k141_45_211 | -
Tetrahydrodipicolinate succinylase | H2O + Succinyl-CoA + 2,3,4,5-Tetrahydrodipicolinate => CoA + N-Succinyl-2-L-amino-6-oxoheptanedioate | cytosol | 2.3.1.117 | k141_45_210 | -
Succinyldiaminopimelate transaminase | 2-Oxoglutarate + N-Succinyl-LL-2,6-diaminoheptanedioate <=> L-Glutamate + N-Succinyl-2-L-amino-6-oxoheptanedioate | cytosol | 2.6.1.17 | k141_36_168 or k141_45_206 | -
Homoserine kinase | ATP + L-Homoserine => ADP + H+ + O-Phospho-L-homoserine | cytosol | 2.7.1.39 | k141_8_44 | -
Succinyl-diaminopimelate desuccinylase | H2O + N-Succinyl-LL-2,6-diaminoheptanedioate => LL-2,6-Diaminoheptanedioate + Succinate | cytosol | 3.5.1.18 | k141_33_77 or k141_45_57 or k141_48_82 | -
Diaminopimelate epimerase | LL-2,6-Diaminoheptanedioate <=> Meso-2,6-Diaminoheptanedioate | cytosol | 5.1.1.7 | k141_45_213 | -
Diaminopimelate decarboxylase | Meso-2,6-Diaminoheptanedioate + H+ => CO2 + L-Lysine | cytosol | 4.1.1.20 | k141_45_214 | -
Threonine aldolase | L-Threonine => Acetaldehyde + Glycine | cytosol | 4.1.2.48, 4.1.2.5 | k141_41_157 | -
L-allo-Threonine Aldolase | L-Allo-threonine => Acetaldehyde + Glycine | cytosol | - | k141_41_157 | -

Subsystem: Threonine and Lysine Metabolism